Metabolic pathways - Caulobacter vibrioides CB15 (part 6 of 7)
KEGG pathway ccr01100
Organism: Caulobacter vibrioides CB15 (Prokaryotes > Bacteria > Alphaproteobacteria > Caulobacter)
Derived from the reference map by orthology, which does not show that the pathway is active here.

Further reactions
Sinapyl alcohol <=> Syringyl lignin (R03919, EC 1.11.1.21). Catalysed by catalase-peroxidase: CC_3043.
Itaconate <=> Itaconyl-CoA. ATP + Itaconate + CoA <=> ADP + Orthophosphate + Itaconyl-CoA (R02404, EC 6.2.1.5). Catalysed by succinyl-CoA synthetase alpha subunit: CC_0338; succinyl-CoA synthetase beta subunit: CC_0337.
2-Deoxy-5-keto-D-gluconic acid 6-phosphate <=> 2-Deoxy-5-keto-D-gluconic acid. 2-Deoxy-5-keto-D-gluconic acid + ATP <=> 2-Deoxy-5-keto-D-gluconic acid 6-phosphate + ADP (R05661, EC 2.7.1.92). Catalysed by 5-dehydro-2-deoxygluconokinase: CC_1298.
GTP <=> GMP. GTP + H2O <=> GMP + Diphosphate (R00426, EC 3.6.1.9). Catalysed by nucleoside triphosphate diphosphatase: CC_1747.
GTP <=> Guanosine 3'-diphosphate 5'-triphosphate. ATP + GTP <=> AMP + Guanosine 3'-diphosphate 5'-triphosphate (R00429, EC 2.7.6.5). Catalysed by GTP diphosphokinase / guanosine-3',5'-bis(diphosphate) 3'-diphosphatase: CC_1553.
Guanosine 3'-diphosphate 5'-triphosphate <=> Guanosine 3',5'-bis(diphosphate). Guanosine 3'-diphosphate 5'-triphosphate + H2O <=> Guanosine 3',5'-bis(diphosphate) + Orthophosphate (R03409, EC 3.6.1.11, 3.6.1.40). Catalysed by exopolyphosphatase / guanosine-5'-triphosphate,3'-diphosphate pyrophosphatase: CC_1614, CC_1708.
Guanosine 3',5'-bis(diphosphate) <=> GDP. Guanosine 3',5'-bis(diphosphate) + H2O <=> GDP + Diphosphate (R00336, EC 3.1.7.2). Catalysed by GTP diphosphokinase / guanosine-3',5'-bis(diphosphate) 3'-diphosphatase: CC_1553.
GDP <=> GTP. GTP + Pyruvate <=> GDP + Phosphoenolpyruvate (R00430, EC 2.7.1.40). Catalysed by pyruvate kinase: CC_2051.
Guanine <=> GMP. GMP + Diphosphate <=> Guanine + 5-Phospho-alpha-D-ribose 1-diphosphate (R01229, EC 2.4.2.8). Catalysed by hypoxanthine phosphoribosyltransferase: CC_2214.
Xanthine <=> Xanthosine 5'-phosphate. Xanthosine 5'-phosphate + Diphosphate <=> Xanthine + 5-Phospho-alpha-D-ribose 1-diphosphate (R02142, EC 2.4.2.8). Catalysed by hypoxanthine phosphoribosyltransferase: CC_2214.
Xanthosine 5'-phosphate <=> Xanthosine. Xanthosine 5'-phosphate + H2O <=> Xanthosine + Orthophosphate (R02719, EC 3.1.3.5). Catalysed by 5'/3'-nucleotidase: CC_1998.
dGTP <=> dGMP. dGTP + H2O <=> dGMP + Diphosphate (R01855, EC 3.6.1.-). Catalysed by XTP/dITP diphosphohydrolase: CC_0146.
dGTP <=> Deoxyguanosine. dGTP + H2O <=> Deoxyguanosine + Triphosphate (R01856, EC 3.1.5.1). Catalysed by dGTPase: CC_2008.
Deoxyguanosine <=> dGMP. dGMP + H2O <=> Deoxyguanosine + Orthophosphate (R01968, EC 3.1.3.5, 3.1.3.89). Catalysed by 5'/3'-nucleotidase: CC_1998; 5'-nucleotidase: CC_1451.
Dihydrofolate <=> Folate. Dihydrofolate + NAD+ <=> Folate + NADH + H+ (R02235, EC 1.5.1.3). Catalysed by dihydrofolate reductase: CC_2126.
Folate <=> Tetrahydrofolate. Tetrahydrofolate + 2 NAD+ <=> Folate + 2 NADH + 2 H+ (R00937, EC 1.5.1.3). Catalysed by dihydrofolate reductase: CC_2126.
Tetrahydrofolate <=> 10-Formyltetrahydrofolate. 10-Formyltetrahydrofolate + H2O <=> Formate + Tetrahydrofolate (R00944, EC 3.5.1.10). Catalysed by formyltetrahydrofolate deformylase: CC_3630.
Folinic acid <=> 5,10-Methenyltetrahydrofolate. ATP + Folinic acid + H+ <=> ADP + Orthophosphate + 5,10-Methenyltetrahydrofolate (R02301, EC 6.3.3.2). Catalysed by 5-formyltetrahydrofolate cyclo-ligase: CC_3245.
Tetrahydrofolate <=> 10-Formyltetrahydrofolate. L-Methionyl-tRNA + 10-Formyltetrahydrofolate <=> Tetrahydrofolate + N-Formylmethionyl-tRNA (R03940, EC 2.1.2.9). Catalysed by methionyl-tRNA formyltransferase: CC_0279.
Tetrahydrofolate <=> 5,10-Methenyltetrahydrofolate. 5'-Phosphoribosylglycinamide + 5,10-Methenyltetrahydrofolate + H2O <=> 5'-Phosphoribosyl-N-formylglycinamide + Tetrahydrofolate (R04326, EC 2.1.2.2). Catalysed by phosphoribosylglycinamide formyltransferase 1: CC_1702.
Folate <=> Tetrahydrofolate. Tetrahydrofolate + 2 NADP+ <=> Folate + 2 NADPH + 2 H+ (R00940, EC 1.5.1.3). Catalysed by dihydrofolate reductase: CC_2126.
Dihydrofolate <=> Folate. Dihydrofolate + NADP+ <=> Folate + NADPH + H+ (R02236, EC 1.5.1.3). Catalysed by dihydrofolate reductase: CC_2126.
Thiosulfate <=> Sulfite. Thiosulfate + Cyanide ion <=> Sulfite + Thiocyanate (R01931, EC 2.8.1.1). Catalysed by thiosulfate/3-mercaptopyruvate sulfurtransferase: CC_1425.
AMP <=> Adenine. AMP + H2O <=> Adenine + D-Ribose 5-phosphate (R00182, EC 3.2.2.4). Catalysed by AMP nucleosidase: CC_0264.
Adenosine <=> Adenine. Adenosine + Orthophosphate <=> Adenine + alpha-D-Ribose 1-phosphate (R01561, EC 2.4.2.1). Catalysed by purine-nucleoside/S-methyl-5'-thioadenosine phosphorylase / adenosine deaminase: CC_0490.
ATP <=> AMP. ATP + H2O <=> AMP + Diphosphate (R00087, EC 3.6.1.9). Catalysed by nucleoside triphosphate diphosphatase: CC_1747.
dATP <=> dADP. dATP + Pyruvate <=> dADP + Phosphoenolpyruvate (R01138, EC 2.7.1.40). Catalysed by pyruvate kinase: CC_2051.
dADP <=> dAMP. ATP + dAMP <=> ADP + dADP (R01547, EC 2.7.4.3). Catalysed by adenylate kinase: CC_1269.
dAMP <=> Deoxyadenosine. dAMP + H2O <=> Deoxyadenosine + Orthophosphate (R02088, EC 3.1.3.5, 3.1.3.89). Catalysed by 5'/3'-nucleotidase: CC_1998; 5'-nucleotidase: CC_1451.
L-Methionine <=> Methanethiol. L-Methionine + H2O <=> Methanethiol + Ammonia + 2-Oxobutanoate (R00654, EC 4.4.1.11). Catalysed by methionine-gamma-lyase: CC_3168.
L-Methionine <=> L-Methionine S-oxide. L-Methionine + Thioredoxin disulfide + H2O <=> L-Methionine S-oxide + Thioredoxin (R02025, EC 1.8.4.14). Catalysed by L-methionine (R)-S-oxide reductase: CC_2279.
Cob(I)yrinate a,c diamide <=> Adenosyl cobyrinate a,c diamide. Cob(I)yrinate a,c diamide + ATP <=> Adenosyl cobyrinate a,c diamide + Triphosphate (R05220, EC 2.5.1.17). Catalysed by cob(I)alamin adenosyltransferase: CC_0729.
Hypoxanthine <=> Adenine. Adenine + H2O <=> Hypoxanthine + Ammonia (R01244, EC 3.5.4.2). Catalysed by adenine deaminase: CC_3180.
IMP <=> Hypoxanthine. IMP + Diphosphate <=> Hypoxanthine + 5-Phospho-alpha-D-ribose 1-diphosphate (R01132, EC 2.4.2.8). Catalysed by hypoxanthine phosphoribosyltransferase: CC_2214.
Dimethylallyl diphosphate <=> tRNA containing 6-isopentenyladenosine. Dimethylallyl diphosphate + tRNA adenine <=> Diphosphate + tRNA containing 6-isopentenyladenosine (R01122, EC 2.5.1.75). Catalysed by tRNA dimethylallyltransferase: CC_2098.
3-Methyl-2-oxobutanoic acid <=> L-Valine. L-Valine + H2O + NAD+ <=> 3-Methyl-2-oxobutanoic acid + Ammonia + NADH + H+ (R01434, EC 1.4.1.9). Catalysed by leucine dehydrogenase: CC_2082.
(S)-3-Methyl-2-oxopentanoic acid <=> L-Isoleucine. L-Isoleucine + NAD+ + H2O <=> (S)-3-Methyl-2-oxopentanoic acid + Ammonia + NADH + H+ (R02196, EC 1.4.1.9). Catalysed by leucine dehydrogenase: CC_2082.
D-Fructose <=> D-Fructose 6-phosphate. ATP + D-Fructose <=> ADP + D-Fructose 6-phosphate (R00760, EC 2.7.1.4). Catalysed by fructokinase: CC_1134, CC_2465.
D-Fructose 1-phosphate <=> Glycerone phosphate. D-Fructose 1-phosphate <=> Glycerone phosphate + D-Glyceraldehyde (R02568, EC 4.1.2.13). Catalysed by fructose-bisphosphate aldolase, class II: CC_3250.
D-Mannose <=> D-Mannose 6-phosphate. Protein N(pi)-phospho-L-histidine + D-Mannose <=> Protein histidine + D-Mannose 6-phosphate (R02630, EC 2.7.1.191). Catalysed by mannose PTS system EIIA component: CC_0240.
alpha-D-Glucose <=> beta-D-Glucose (R01602, EC 5.1.3.3). Catalysed by aldose 1-epimerase: CC_1418, CC_3323.
beta-D-Glucose <=> beta-D-Glucose 6-phosphate. ATP + beta-D-Glucose <=> ADP + beta-D-Glucose 6-phosphate (R01600, EC 2.7.1.2). Catalysed by glucokinase: CC_2054, CC_3167.
alpha-D-Glucose <=> Dextrin. Dextrin + H2O <=> D-Glucose + Dextrin (R01791, EC 3.2.1.3). Catalysed by glucoamylase: CC_2282.
CTP <=> CMP. CTP + H2O <=> CMP + Diphosphate (R00515, EC 3.6.1.9, 3.6.1.-). Catalysed by nucleoside triphosphate diphosphatase: CC_1747; nucleoside triphosphate pyrophosphatase: CC_0002, CC_2342.
CMP <=> Cytidine. CMP + H2O <=> Cytidine + Orthophosphate (R00511, EC 3.1.3.5). Catalysed by 5'/3'-nucleotidase: CC_1998.
Cytidine <=> Uridine. Cytidine + H2O <=> Uridine + Ammonia (R01878, EC 3.5.4.5). Catalysed by cytidine deaminase: CC_3012.
CDP <=> CMP. ATP + CMP <=> ADP + CDP (R00512, EC 2.7.4.25). Catalysed by CMP/dCMP kinase: CC_3588.
dCTP <=> dUTP. dCTP + H2O <=> dUTP + Ammonia (R02325, EC 3.5.4.13). Catalysed by dCTP deaminase: CC_2237.
dUDP <=> dUMP. ATP + dUMP <=> ADP + dUDP (R02098, EC 2.7.4.9). Catalysed by dTMP kinase: CC_1824.
L-Lysine <=> (3S)-3,6-Diaminohexanoate (R00461, EC 5.4.3.2). Catalysed by lysine 2,3-aminomutase: CC_0716.
D-Lysine <=> 6-Amino-2-oxohexanoate. D-Lysine + 2-Oxo acid <=> 6-Amino-2-oxohexanoate + D-Amino acid (R02851, EC 2.6.1.21). Catalysed by D-alanine transaminase: CC_1744.
L-Serine <=> D-Serine (R00589, EC 5.1.1.10). Catalysed by amino-acid racemase: CC_3278.
L-Serine <=> Dehydroalanine. L-Serine <=> Dehydroalanine + H2O (R00590, EC 4.3.1.17). Catalysed by L-serine dehydratase: CC_3108.
L-Serine <=> 5,10-Methylenetetrahydromethanopterin. L-Serine + 5,6,7,8-Tetrahydromethanopterin <=> 5,10-Methylenetetrahydromethanopterin + Glycine + H2O (R09099, EC 2.1.2.1). Catalysed by glycine hydroxymethyltransferase: CC_1357.
N-Acetyl-D-glucosamine <=> N-Acetyl-alpha-D-glucosamine 1-phosphate. N-Acetyl-D-glucosamine + ATP <=> N-Acetyl-alpha-D-glucosamine 1-phosphate + ADP (R08968, EC 2.7.1.162, 2.7.1.-). Catalysed by N-acetylmuramate 1-kinase: CC_3535.
Chitobiose <=> N-Acetyl-D-glucosamine. Chitobiose + H2O <=> 2 N-Acetyl-D-glucosamine (R00022, EC 3.2.1.52). Catalysed by beta-N-acetylhexosaminidase: CC_2006; hexosaminidase: CC_0447.
Uroporphyrinogen I <=> Coproporphyrinogen I. Uroporphyrinogen I <=> Coproporphyrinogen I + 4 CO2 (R04972, EC 4.1.1.37). Catalysed by uroporphyrinogen decarboxylase: CC_3763.
Heme <=> Heme O. Heme + H2O + trans,trans-Farnesyl diphosphate <=> Heme O + Diphosphate (R07411, EC 2.5.1.141). Catalysed by heme o synthase: CC_3405.
Heme O <=> Heme A. Heme O + H2O + 2 Acceptor <=> Heme A + 2 Reduced acceptor (R07412, EC 1.17.99.9). Catalysed by heme a synthase: CC_1374.
Hydroxyproline <=> L-1-Pyrroline-3-hydroxy-5-carboxylate. Hydroxyproline + NAD+ <=> L-1-Pyrroline-3-hydroxy-5-carboxylate + NADH + H+ (R03291, EC 1.5.1.2). Catalysed by pyrroline-5-carboxylate reductase: CC_0494.
Hydroxyproline <=> L-1-Pyrroline-3-hydroxy-5-carboxylate. Hydroxyproline + NADP+ <=> L-1-Pyrroline-3-hydroxy-5-carboxylate + NADPH + H+ (R03293, EC 1.5.1.2). Catalysed by pyrroline-5-carboxylate reductase: CC_0494.
alpha-D-Ribose 1-phosphate <=> D-Ribose 5-phosphate (R01057, EC 5.4.2.2). Catalysed by phosphoglucomutase: CC_0085; phosphomannomutase / phosphoglucomutase: CC_2264.
UMP <=> UTP. UTP + H2O <=> UMP + Diphosphate (R00662, EC 3.6.1.9, 3.6.1.-). Catalysed by nucleoside triphosphate diphosphatase: CC_1747; nucleoside triphosphate pyrophosphatase: CC_0002, CC_2342.
UMP <=> Uridine. UMP + H2O <=> Uridine + Orthophosphate (R00963, EC 3.1.3.5). Catalysed by 5'/3'-nucleotidase: CC_1998.
UMP <=> Uracil. UMP + Diphosphate <=> Uracil + 5-Phospho-alpha-D-ribose 1-diphosphate (R00966, EC 2.4.2.9). Catalysed by uracil phosphoribosyltransferase: CC_2268.
Riboflavin <=> FMN. FMN + H2O <=> Riboflavin + Orthophosphate (R00548, EC 3.1.3.2). Catalysed by 4-phytase / acid phosphatase: CC_0542; acid phosphatase (class A): CC_0358.
Thiamin diphosphate <=> Thiamin triphosphate. Thiamin diphosphate + ADP <=> Thiamin triphosphate + AMP (R11319, EC 2.7.4.3). Catalysed by adenylate kinase: CC_1269.
1-Phosphatidyl-D-myo-inositol <=> Inositol 1-phosphate. 1-Phosphatidyl-D-myo-inositol + H2O <=> Inositol 1-phosphate + 1,2-Diacyl-sn-glycerol (R03332, EC 3.1.4.3). Catalysed by phospholipase C: CC_3031.
Inositol 1-phosphate <=> myo-Inositol. Inositol 1-phosphate + H2O <=> myo-Inositol + Orthophosphate (R01185, EC 3.1.3.25). Catalysed by myo-inositol-1(or 4)-monophosphatase: CC_0308, CC_3269.
myo-Inositol <=> 2,4,6/3,5-Pentahydroxycyclohexanone. myo-Inositol + NAD+ <=> 2,4,6/3,5-Pentahydroxycyclohexanone + NADH + H+ (R01183, EC 1.1.1.18). Catalysed by myo-inositol 2-dehydrogenase / D-chiro-inositol 1-dehydrogenase: CC_1296.
2,4,6/3,5-Pentahydroxycyclohexanone <=> 3D-3,5/4-Trihydroxycyclohexane-1,2-dione. 2,4,6/3,5-Pentahydroxycyclohexanone <=> 3D-3,5/4-Trihydroxycyclohexane-1,2-dione + H2O (R02782, EC 4.2.1.44). Catalysed by inosose dehydratase: CC_1300.
3D-3,5/4-Trihydroxycyclohexane-1,2-dione <=> 5-Deoxy-D-glucuronate. 3D-3,5/4-Trihydroxycyclohexane-1,2-dione + H2O <=> 5-Deoxy-D-glucuronate (R08603, EC 3.7.1.22). Catalysed by 3D-(3,5/4)-trihydroxycyclohexane-1,2-dione acylhydrolase (decyclizing): CC_1299.
5-Deoxy-D-glucuronate <=> 2-Deoxy-5-keto-D-gluconic acid (R08503, EC 5.3.1.30). Catalysed by 5-deoxy-glucuronate isomerase: CC_1301.
Triacylated phosphatidyl-myo-inositol dimannoside <=> Triacylated phosphatidyl-myo-inositol trimannoside. GDP-D-mannose + Triacylated phosphatidyl-myo-inositol dimannoside <=> GDP + Triacylated phosphatidyl-myo-inositol trimannoside (R11994, EC 2.4.1.-). Catalysed by alpha-1,6-mannosyltransferase: CC_1958.
Menaquinone <=> Menaquinol. Menaquinone + H+ + NADH <=> Menaquinol + NAD+ (R02964, EC 1.6.5.2). Catalysed by NAD(P)H dehydrogenase (quinone): CC_0791; NAD(P)H dehydrogenase (quinone): CC_3370.
4-Hydroxybenzoate <=> 4-Hydroxybenzaldehyde. 4-Hydroxybenzaldehyde + NAD+ + H2O <=> 4-Hydroxybenzoate + NADH + H+ (R01293, EC 1.2.1.28). Catalysed by benzaldehyde dehydrogenase (NAD): CC_2397.
4-Hydroxybenzoate <=> 3,4-Dihydroxybenzoate. 4-Hydroxybenzoate + Oxygen + NADPH + H+ <=> 3,4-Dihydroxybenzoate + NADP+ + H2O (R01298, EC 1.14.13.2). Catalysed by p-hydroxybenzoate 3-monooxygenase: CC_2404.
2-Polyprenyl-6-methoxyphenol <=> 2-Polyprenyl-6-methoxy-1,4-benzoquinone. 2-Polyprenyl-6-methoxyphenol + Oxygen <=> 2-Polyprenyl-6-methoxy-1,4-benzoquinone + H2O (R08773, EC 1.14.13.-). Catalysed by 2-octaprenyl-6-methoxyphenol hydroxylase: CC_0107.
2-Polyprenyl-6-methoxy-1,4-benzoquinone <=> 2-Polyprenyl-3-methyl-6-methoxy-1,4-benzoquinone. 2-Polyprenyl-6-methoxy-1,4-benzoquinone + S-Adenosyl-L-methionine <=> 2-Polyprenyl-3-methyl-6-methoxy-1,4-benzoquinone + S-Adenosyl-L-homocysteine (R08774). Catalysed by demethylmenaquinone methyltransferase / 2-methoxy-6-polyprenyl-1,4-benzoquinol methylase: CC_3708.
2-Polyprenyl-3-methyl-6-methoxy-1,4-benzoquinone <=> 2-Polyprenyl-3-methyl-5-hydroxy-6-methoxy-1,4-benzoquinone. 2-Polyprenyl-3-methyl-6-methoxy-1,4-benzoquinone + Reduced acceptor + Oxygen <=> 2-Polyprenyl-3-methyl-5-hydroxy-6-methoxy-1,4-benzoquinone + Acceptor + H2O (R08775, EC 1.14.13.-). Catalysed by 3-demethoxyubiquinol 3-hydroxylase: CC_2197.
Links Ubiquinol and Ubiquinone. 2 Ubiquinol + Oxygen + 4 H+ <=> 2 Ubiquinone + 2 H2O + 4 H+ (R11325, EC 7.1.1.7). Catalysed by cytochrome bd ubiquinol oxidase subunit I: CC_0762; cytochrome bd ubiquinol oxidase subunit II: CC_0763.
Links Ubiquinol and Ubiquinone. 2 Ubiquinol + Oxygen + 8 H+ <=> 2 Ubiquinone + 2 H2O + 8 H+ (R11335, EC 7.1.1.3). Catalysed by cytochrome o ubiquinol oxidase subunit II: CC_1773; cytochrome o ubiquinol oxidase subunit I: CC_1772.
meso-2,6-Diaminoheptanedioate <=> UDP-N-acetylmuramoyl-L-alanyl-gamma-D-glutamyl-meso-2,6-diaminopimelate. ATP + UDP-N-acetylmuramoyl-L-alanyl-D-glutamate + meso-2,6-Diaminoheptanedioate <=> ADP + Orthophosphate + UDP-N-acetylmuramoyl-L-alanyl-gamma-D-glutamyl-meso-2,6-diaminopimelate (R02788, EC 6.3.2.13). Catalysed by UDP-N-acetylmuramoyl-L-alanyl-D-glutamate--2,6-diaminopimelate ligase: CC_2559.
UDP-N-acetylmuramoyl-L-alanyl-gamma-D-glutamyl-meso-2,6-diaminopimelate <=> UDP-N-acetylmuramoyl-L-alanyl-D-glutamyl-6-carboxy-L-lysyl-D-alanyl-D-alanine. ATP + UDP-N-acetylmuramoyl-L-alanyl-gamma-D-glutamyl-meso-2,6-diaminopimelate + D-Alanyl-D-alanine <=> ADP + Orthophosphate + UDP-N-acetylmuramoyl-L-alanyl-D-glutamyl-6-carboxy-L-lysyl-D-alanyl-D-alanine (R04617, EC 6.3.2.10). Catalysed by UDP-N-acetylmuramoyl-tripeptide--D-alanyl-D-alanine ligase: CC_2558.
Undecaprenyl-diphospho-N-acetylmuramoyl-L-alanyl-D-glutamyl-meso-2,6-diaminopimeloyl-D-alanyl-D-alanine <=> Undecaprenyl-diphospho-N-acetylmuramoyl-(N-acetylglucosamine)-L-alanyl-D-glutamyl-meso-2,6-diaminopimeloyl-D-alanyl-D-alanine. Undecaprenyl-diphospho-N-acetylmuramoyl-L-alanyl-D-glutamyl-meso-2,6-diaminopimeloyl-D-alanyl-D-alanine + UDP-N-acetyl-alpha-D-glucosamine <=> Undecaprenyl-diphospho-N-acetylmuramoyl-(N-acetylglucosamine)-L-alanyl-D-glutamyl-meso-2,6-diaminopimeloyl-D-alanyl-D-alanine + UDP (R05032, EC 2.4.1.227). Catalysed by UDP-N-acetylglucosamine--N-acetylmuramyl-(pentapeptide) pyrophosphoryl-undecaprenol N-acetylglucosamine transferase: CC_2551.
UDP-glucose <=> D-Glucose 1-phosphate. UDP-glucose + H2O <=> UMP + D-Glucose 1-phosphate (R00287, EC 3.6.1.9). Catalysed by nucleoside triphosphate diphosphatase: CC_1747.
Sucrose <=> D-Glucose + D-Fructose. Sucrose + H2O <=> D-Fructose + D-Glucose (R00801, EC 3.2.1.20). Catalysed by alpha-glucosidase: CC_0796, CC_2285.
Sucrose <=> D-Fructose. Sucrose + Amylose <=> D-Fructose + Amylose (R01823, EC 2.4.1.4). Catalysed by amylosucrase: CC_1135.
Cellobiose <=> D-Glucose. Cellobiose + H2O <=> 2 D-Glucose (R00306, EC 3.2.1.21). Catalysed by beta-glucosidase: CC_0797, CC_0968, CC_1105, CC_1756, CC_2052, CC_3054; beta-glucosidase: CC_2136.
Cellulose <=> Cellodextrin. Cellulose + H2O <=> Cellulose + Cellodextrin (R11307, EC 3.2.1.4). Catalysed by endoglucanase: CC_2227.
Cellodextrin <=> Cellobiose. Cellodextrin + (n-2) H2O <=> (n-2) D-Glucose + Cellobiose (R02887, EC 3.2.1.21). Catalysed by beta-glucosidase: CC_0797, CC_0968, CC_1105, CC_1756, CC_2052, CC_3054; beta-glucosidase: CC_2136.
Cellodextrin <=> Cellobiose (R11308, EC 3.2.1.4). Catalysed by endoglucanase: CC_2227.
beta-D-Glucoside <=> D-Glucose. beta-D-Glucoside + H2O <=> D-Glucose + ROH (R03527, EC 3.2.1.21). Catalysed by beta-glucosidase: CC_0797, CC_0968, CC_1105, CC_1756, CC_2052, CC_3054; beta-glucosidase: CC_2136.
D-Glucuronolactone <=> D-Glucarate. D-Glucuronolactone + NAD+ + 2 H2O <=> D-Glucarate + NADH + H+ (R02957, EC 1.2.1.3). Catalysed by aldehyde dehydrogenase (NAD+): CC_0419, CC_1216.
2,5-Dioxopentanoate <=> 2-Oxoglutarate. 2,5-Dioxopentanoate + NAD+ + H2O <=> 2-Oxoglutarate + NADH + H+ (R11768, EC 1.2.1.-). Catalysed by alpha-ketoglutaric semialdehyde dehydrogenase: CC_0822.
L-Arabinono-1,4-lactone <=> L-Arabinonate. L-Arabinono-1,4-lactone + H2O <=> L-Arabinonate (R02526, EC 3.1.1.15). Catalysed by L-arabinonolactonase: CC_1805.
O-Succinyl-L-homoserine <=> L-Homocysteine. O-Succinyl-L-homoserine + Hydrogen sulfide <=> L-Homocysteine + Succinate (R01288, EC 2.5.1.-). Catalysed by O-succinylhomoserine sulfhydrylase: CC_2238.
Indole-3-acetaldehyde <=> Indole-3-acetate. Indole-3-acetaldehyde + NAD+ + H2O <=> Indole-3-acetate + NADH + H+ (R02678, EC 1.2.1.3). Catalysed by aldehyde dehydrogenase (NAD+): CC_0419, CC_1216.
(Indol-3-yl)acetamide <=> Indole-3-acetate. (Indol-3-yl)acetamide + H2O <=> Indole-3-acetate + Ammonia (R03096, EC 3.5.1.4). Catalysed by amidase: CC_1323, CC_2473.
3-Hydroxyanthranilate <=> Cinnavalininate. 2 3-Hydroxyanthranilate + 4 Oxygen <=> Cinnavalininate + 2 Superoxide + 2 Hydrogen peroxide + 2 H+ (R02670, EC 1.11.1.21). Catalysed by catalase-peroxidase: CC_3043.
Nicotinate D-ribonucleotide <=> Deamino-NAD+. Deamino-NAD+ + H2O <=> AMP + Nicotinate D-ribonucleotide (R03004, EC 3.6.1.22, 3.6.1.9). Catalysed by NAD+ diphosphatase: CC_0266; nucleoside triphosphate diphosphatase: CC_1747.
Nicotinate D-ribonucleotide <=> Nicotinate D-ribonucleoside. Nicotinate D-ribonucleotide + H2O <=> Nicotinate D-ribonucleoside + Orthophosphate (R03346, EC 3.1.3.5). Catalysed by 5'/3'-nucleotidase: CC_1998.
NAD+ <=> NADP+. ATP + NAD+ <=> ADP + NADP+ (R00104, EC 2.7.1.23). Catalysed by NAD+ kinase: CC_1221.
NAD+ <=> Nicotinamide. NAD+ + Histone N6-acetyl-L-lysine + H2O <=> Nicotinamide + Histone-L-lysine + O-Acetyl-ADP-ribose + H+ (R10633, EC 2.3.1.286). Catalysed by NAD-dependent protein deacetylase/lipoamidase: CC_3480.
NAD+ <=> Nicotinamide. NAD+ + Protein N6-acetyl-L-lysine + H2O <=> Nicotinamide + Protein lysine + O-Acetyl-ADP-ribose + H+ (R10634, EC 2.3.1.286). Catalysed by NAD-dependent protein deacetylase/lipoamidase: CC_3480.
NAD+ <=> NADP+. NADPH + NAD+ + H+ <=> NADP+ + NADH + H+ (R13176, EC 7.1.1.1). Catalysed by proton-translocating NAD(P)+ transhydrogenase subunit alpha: CC_3304, CC_3305; proton-translocating NAD(P)+ transhydrogenase subunit beta: CC_3303.
dGDP <=> dGTP. dGTP + Pyruvate <=> dGDP + Phosphoenolpyruvate (R01858, EC 2.7.1.40). Catalysed by pyruvate kinase: CC_2051.
dGDP <=> dGMP. ATP + dGMP <=> ADP + dGDP (R02090, EC 2.7.4.8). Catalysed by guanylate kinase: CC_1681.
dCDP <=> dCMP. ATP + dCMP <=> ADP + dCDP (R01665, EC 2.7.4.25). Catalysed by CMP/dCMP kinase: CC_3588.
4-Methyl-2-oxopentanoate <=> L-Leucine. L-Leucine + H2O + NAD+ <=> 4-Methyl-2-oxopentanoate + Ammonia + NADH + H+ (R01088, EC 1.4.1.9). Catalysed by leucine dehydrogenase: CC_2082.
1,4-beta-D-Mannan <=> D-Mannose. 1,4-beta-D-Mannan + (n-1) H2O <=> n D-Mannose (R01332, EC 3.2.1.78). Catalysed by mannan endo-1,4-beta-mannosidase: CC_0801.
L-Alanine <=> Pyruvate. L-Alanine + NAD+ + H2O <=> Pyruvate + Ammonia + NADH + H+ (R00396, EC 1.4.1.1). Catalysed by alanine dehydrogenase: CC_3574.
L-Alanine <=> D-Alanine (R00401, EC 5.1.1.1). Catalysed by alanine racemase: CC_1661.
4-Guanidinobutanamide <=> 4-Guanidinobutanoate. 4-Guanidinobutanamide + H2O <=> 4-Guanidinobutanoate + Ammonia (R03180, EC 3.5.1.4). Catalysed by amidase: CC_1323, CC_2473.
L-Arginine <=> D-Arginine (R00567, EC 5.1.1.10). Catalysed by amino-acid racemase: CC_3278.
D-Arginine <=> 5-Guanidino-2-oxopentanoate. D-Arginine + 2-Oxo acid <=> 5-Guanidino-2-oxopentanoate + D-Amino acid (R02924, EC 2.6.1.21). Catalysed by D-alanine transaminase: CC_1744.
Indole <=> L-Tryptophan. L-Serine + Indole <=> L-Tryptophan + H2O (R00674, EC 4.2.1.20). Catalysed by tryptophan synthase alpha chain: CC_3543; tryptophan synthase beta chain: CC_3544.
Pyridoxal phosphate <=> Pyridoxamine phosphate. Pyridoxamine phosphate + H2O + Oxygen <=> Pyridoxal phosphate + Ammonia + Hydrogen peroxide (R00277, EC 1.4.3.5). Catalysed by pyridoxamine 5'-phosphate oxidase: CC_0918.
Pyridoxamine phosphate <=> Pyridoxamine. ATP + Pyridoxamine <=> ADP + Pyridoxamine phosphate (R02493, EC 2.7.1.35). Catalysed by pyridoxine kinase: CC_0256.
D-Gluconic acid <=> D-Glucono-1,5-lactone. D-Glucono-1,5-lactone + H2O <=> D-Gluconic acid (R01519, EC 3.1.1.17). Catalysed by gluconolactonase: CC_1224, CC_2128.
2-Dehydro-3-deoxy-D-gluconate <=> (4S)-4,6-Dihydroxy-2,5-dioxohexanoate. 2-Dehydro-3-deoxy-D-gluconate + NAD+ <=> (4S)-4,6-Dihydroxy-2,5-dioxohexanoate + NADH + H+ (R01542, EC 1.1.1.127). Catalysed by 2-dehydro-3-deoxy-D-gluconate 5-dehydrogenase: CC_1492.
O-Phospho-L-serine <=> L-Cysteine. O-Phospho-L-serine + Hydrogen sulfide <=> L-Cysteine + Orthophosphate (R07274, EC 2.5.1.47). Catalysed by cysteine synthase: CC_1426, CC_3625.
Tryptamine <=> Indole-3-acetaldehyde. Tryptamine + H2O + Oxygen <=> Indole-3-acetaldehyde + Ammonia + Hydrogen peroxide (R02173, EC 1.4.3.4). Catalysed by monoamine oxidase: CC_2793.
dTTP <=> dTMP. dTTP + H2O <=> dTMP + Diphosphate (R11323, EC 3.6.1.9, 3.6.1.-). Catalysed by nucleoside triphosphate diphosphatase: CC_1747; nucleoside triphosphate pyrophosphatase: CC_0002, CC_2342.
Thymidine <=> dTMP. dTMP + H2O <=> Thymidine + Orthophosphate (R01569, EC 3.1.3.5, 3.1.3.89). Catalysed by 5'/3'-nucleotidase: CC_1998; 5'-nucleotidase: CC_1451.
7,8-Diaminononanoate <=> 8-Amino-7-(carboxyamino)nonanoate. 7,8-Diaminononanoate + CO2 <=> 8-Amino-7-(carboxyamino)nonanoate (R12933, EC 6.3.3.3). Catalysed by dethiobiotin synthetase: CC_1575.
Pimeloyl-CoA <=> 6-Carboxyhex-2-enoyl-CoA. Pimeloyl-CoA + NAD+ <=> 6-Carboxyhex-2-enoyl-CoA + NADH + H+ (R05311, EC 1.3.1.62). Catalysed by pimeloyl-CoA dehydrogenase large subunit: CC_1310; pimeloyl-CoA dehydrogenase small subunit: CC_1311.
3-Hydroxypimeloyl-CoA <=> 3-Oxopimeloyl-CoA. 3-Hydroxypimeloyl-CoA + NAD+ <=> 3-Oxopimeloyl-CoA + NADH + H+ (R05305, EC 1.1.1.35). Catalysed by 3-hydroxyacyl-CoA dehydrogenase / enoyl-CoA hydratase / 3-hydroxybutyryl-CoA epimerase: CC_0076; 3-hydroxyacyl-CoA dehydrogenase: CC_3189.
Biotin <=> Biotinyl-5'-AMP. ATP + Biotin <=> Diphosphate + Biotinyl-5'-AMP (R01074, EC 6.3.4.15). Catalysed by BirA family transcriptional regulator, biotin operon repressor / biotin---[acetyl-CoA-carboxylase] ligase: CC_1936.
Biotinyl-5'-AMP <=> Holo-[carboxylase]. Biotinyl-5'-AMP + Apo-[carboxylase] <=> AMP + Holo-[carboxylase] (R05145, EC 6.3.4.15). Catalysed by BirA family transcriptional regulator, biotin operon repressor / biotin---[acetyl-CoA-carboxylase] ligase: CC_1936.
Allantoate <=> (S)-Ureidoglycine. Allantoate + H2O <=> (S)-Ureidoglycine + Ammonia + CO2 (R02423, EC 3.5.3.9). Catalysed by allantoate deiminase: CC_2603.
Urea <=> Urea-1-carboxylate. ATP + Urea + HCO3- <=> ADP + Orthophosphate + Urea-1-carboxylate (R00774, EC 6.3.4.6). Catalysed by urea/guanidine carboxylase: CC_1829.
Urea-1-carboxylate <=> CO2. Urea-1-carboxylate + H2O <=> 2 CO2 + 2 Ammonia (R00005, EC 3.5.1.54). Catalysed by allophanate hydrolase: CC_1830.
HCO3- <=> CO2. HCO3- + H+ <=> CO2 + H2O (R10092, EC 4.2.1.1). Catalysed by carbonic anhydrase: CC_3569, CC_3572.
(S)-Ureidoglycine <=> Glycine. (S)-Ureidoglycine + Glyoxylate <=> Glycine + Oxalureate (R10908, EC 2.6.1.112). Catalysed by (S)-ureidoglycine---glyoxylate transaminase: CC_2604.
Starch <=> alpha-D-Glucose. Starch + H2O <=> D-Glucose + Starch (R01790, EC 3.2.1.3). Catalysed by glucoamylase: CC_2282.
Maltose <=> D-Glucose. Maltose + H2O <=> 2 D-Glucose (R00028, EC 3.2.1.20). Catalysed by alpha-glucosidase: CC_0796, CC_2285.
Tetrahydrobiopterin <=> 4a-Hydroxytetrahydrobiopterin. L-Phenylalanine + Tetrahydrobiopterin + Oxygen <=> L-Tyrosine + 4a-Hydroxytetrahydrobiopterin (R07211, EC 1.14.16.1). Catalysed by phenylalanine-4-hydroxylase: CC_1612.
4a-Hydroxytetrahydrobiopterin <=> Dihydrobiopterin. 4a-Hydroxytetrahydrobiopterin <=> Dihydrobiopterin + H2O (R04734, EC 4.2.1.96). Catalysed by 4a-hydroxytetrahydrobiopterin dehydratase: CC_0245.
Tetrahydrobiopterin <=> 7,8-Dihydrobiopterin. Tetrahydrobiopterin + NADP+ <=> 7,8-Dihydrobiopterin + NADPH + H+ (R11765, EC 1.5.1.3). Catalysed by dihydrofolate reductase: CC_2126.
Naringenin 7-O-beta-D-glucoside <=> Naringin. Naringin + H2O <=> Naringenin 7-O-beta-D-glucoside + beta-L-Rhamnose (R13064, EC 3.2.1.40). Catalysed by alpha-L-rhamnosidase: CC_0978.
Naringenin <=> Naringenin 7-O-beta-D-glucoside. Naringenin 7-O-beta-D-glucoside + H2O <=> Naringenin + beta-D-Glucose (R13081, EC 3.2.1.21). Catalysed by beta-glucosidase: CC_0797, CC_0968, CC_1105, CC_1756, CC_2052, CC_3054; beta-glucosidase: CC_2136.
Tyramine <=> 4-Hydroxyphenylacetaldehyde. Tyramine + H2O + Oxygen <=> 4-Hydroxyphenylacetaldehyde + Ammonia + Hydrogen peroxide (R02382, EC 1.4.3.4). Catalysed by monoamine oxidase: CC_2793.
(S)-4-Hydroxymandelonitrile <=> Dhurrin. Dhurrin + H2O <=> (S)-4-Hydroxymandelonitrile + beta-D-Glucose (R10035, EC 3.2.1.21). Catalysed by beta-glucosidase: CC_0797, CC_0968, CC_1105, CC_1756, CC_2052, CC_3054; beta-glucosidase: CC_2136.
3-Dehydrosphinganine <=> Oxidized ceramide. 3-Dehydrosphinganine + Acyl-CoA <=> Oxidized ceramide + CoA (R13552, EC 2.3.1.-). Catalysed by bacterial ceramide synthase: CC_1154.
N-Acylsphingosine <=> Glucosylceramide. Glucosylceramide + H2O <=> D-Glucose + N-Acylsphingosine (R01498, EC 3.2.1.45). Catalysed by glucosylceramidase: CC_1757.
Reduced FMN <=> Prenylated FMNH2. Dimethylallyl phosphate + Reduced FMN <=> Prenylated FMNH2 + Orthophosphate (R11225, EC 2.5.1.129). Catalysed by flavin prenyltransferase: CC_3290.
S-(Hydroxymethyl)glutathione <=> S-Formylglutathione. S-(Hydroxymethyl)glutathione + NAD+ <=> S-Formylglutathione + NADH + H+ (R06983, EC 1.1.1.284). Catalysed by S-(hydroxymethyl)glutathione dehydrogenase / alcohol dehydrogenase: CC_2516, CC_3029.
S-Formylglutathione <=> Formate. S-Formylglutathione + H2O <=> Formate + Glutathione (R00527, EC 3.1.2.12). Catalysed by S-formylglutathione hydrolase: CC_2515.
Molybdoenzyme molybdenum cofactor <=> Guanylyl molybdenum cofactor. Molybdoenzyme molybdenum cofactor + GTP <=> Guanylyl molybdenum cofactor + Diphosphate (R11581, EC 2.7.7.77). Catalysed by molybdenum cofactor guanylyltransferase: CC_3064.
Molybdoenzyme molybdenum cofactor <=> Cytidylyl molybdenum cofactor. Molybdoenzyme molybdenum cofactor + CTP <=> Cytidylyl molybdenum cofactor + Diphosphate (R11582, EC 2.7.7.76). Catalysed by molybdenum cofactor cytidylyltransferase: CC_0019.
Ureidoacrylate <=> Aminoacrylate. Ureidoacrylate + H2O <=> Aminoacrylate + Carbamate (R09980, EC 3.5.1.110). Catalysed by ureidoacrylate peracid hydrolase: CC_2795.
Dopamine <=> 3,4-Dihydroxyphenylacetaldehyde. Dopamine + H2O + Oxygen <=> 3,4-Dihydroxyphenylacetaldehyde + Ammonia + Hydrogen peroxide (R04300, EC 1.4.3.4). Catalysed by monoamine oxidase: CC_2793.
3-Methoxytyramine <=> 3-Methoxy-4-hydroxyphenylacetaldehyde. 3-Methoxytyramine + H2O + Oxygen <=> 3-Methoxy-4-hydroxyphenylacetaldehyde + Hydrogen peroxide + Ammonia (R04890, EC 1.4.3.4). Catalysed by monoamine oxidase: CC_2793.
5-Oxoproline <=> L-Glutamate. ATP + 5-Oxoproline + 2 H2O <=> ADP + Orthophosphate + L-Glutamate (R00251, EC 3.5.2.9). Catalysed by 5-oxoprolinase (ATP-hydrolysing): CC_2369.
Propanoate <=> Propanoyl-CoA. ATP + Propanoate + CoA <=> AMP + Diphosphate + Propanoyl-CoA (R00925, EC 6.2.1.1). Catalysed by acetyl-CoA synthetase: CC_3581.
myo-Inositol 4-phosphate <=> myo-Inositol. myo-Inositol 4-phosphate + H2O <=> myo-Inositol + Orthophosphate (R01186, EC 3.1.3.25). Catalysed by myo-inositol-1(or 4)-monophosphatase: CC_0308, CC_3269.
Agmatine <=> N-Carbamoylputrescine. Agmatine + H2O <=> N-Carbamoylputrescine + Ammonia (R01416, EC 3.5.3.12). Catalysed by agmatine deiminase: CC_0211.
N-Carbamoylputrescine <=> Putrescine. N-Carbamoylputrescine + H2O <=> Putrescine + CO2 + Ammonia (R01152, EC 3.5.1.53). Catalysed by N-carbamoylputrescine amidase: CC_0212.
4-Aminobutyraldehyde <=> 4-Aminobutanoate. 4-Aminobutyraldehyde + NADP+ + H2O <=> 4-Aminobutanoate + NADPH + H+ (R01986, EC 1.2.1.3). Catalysed by aldehyde dehydrogenase (NAD+): CC_0419, CC_1216.
4-Aminobutyraldehyde <=> 4-Aminobutanoate. 4-Aminobutyraldehyde + NAD+ + H2O <=> 4-Aminobutanoate + NADH + H+ (R02549, EC 1.2.1.3). Catalysed by aldehyde dehydrogenase (NAD+): CC_0419, CC_1216.
Putrescine <=> 4-Aminobutyraldehyde. Putrescine + Pyruvate <=> 4-Aminobutyraldehyde + L-Alanine (R08714, EC 2.6.1.113). Catalysed by putrescine---pyruvate transaminase: CC_3132.
L-Noradrenaline <=> 3,4-Dihydroxymandelaldehyde. L-Noradrenaline + H2O + Oxygen <=> 3,4-Dihydroxymandelaldehyde + Ammonia + Hydrogen peroxide (R02532, EC 1.4.3.4). Catalysed by monoamine oxidase: CC_2793.
3,4-Dihydroxymandelaldehyde <=> L-Adrenaline. L-Adrenaline + H2O + Oxygen <=> 3,4-Dihydroxymandelaldehyde + Methylamine + Hydrogen peroxide (R02919, EC 1.4.3.4). Catalysed by monoamine oxidase: CC_2793.
L-Metanephrine <=> 3-Methoxy-4-hydroxyphenylglycolaldehyde. L-Metanephrine + H2O + Oxygen <=> 3-Methoxy-4-hydroxyphenylglycolaldehyde + Hydrogen peroxide + Methylamine (R04894, EC 1.4.3.4). Catalysed by monoamine oxidase: CC_2793.
3,4-Dihydroxymandelaldehyde <=> 3,4-Dihydroxyphenylethyleneglycol. 3,4-Dihydroxyphenylethyleneglycol + NAD+ <=> 3,4-Dihydroxymandelaldehyde + NADH + H+ (R04880, EC 1.1.1.1). Catalysed by S-(hydroxymethyl)glutathione dehydrogenase / alcohol dehydrogenase: CC_2516, CC_3029.
L-Normetanephrine <=> 3-Methoxy-4-hydroxyphenylglycolaldehyde. L-Normetanephrine + H2O + Oxygen <=> 3-Methoxy-4-hydroxyphenylglycolaldehyde + Ammonia + Hydrogen peroxide (R04893, EC 1.4.3.4). Catalysed by monoamine oxidase: CC_2793.
Creatinine <=> Creatine. Creatinine + H2O <=> Creatine (R01884, EC 3.5.2.10). Catalysed by creatinine amidohydrolase: CC_3578.
